One subsystem of M_acetivorans_iMB745 (ankueken/concordant_complexes), a genome-scale metabolic model of Methanosarcina acetivorans C2A: 14 reactions and 5 genes.
The model file names no subsystems; reactions are grouped by the subsystem or pathway that their identifiers have in BiGG, VMH, KEGG or MetaCyc, so a group may be only a fragment of its pathway.

1. BRFAPS
   4-Aminobenzoate + H+ + 5-Phospho-alpha-D-ribose 1-diphosphate => 4-(B-D-ribofuranosyl)aminobenzene 5'-phosphate + CO2 + Diphosphate  (cytoplasm)
   Genes: MA_RS01795 [MA0339] or MA_RS20900 [MA4006]

2. DHPS3
   6-hydroxymethyl-dihydropterin pyrophosphate + 4-(B-D-ribofuranosyl)aminobenzene 5'-phosphate + H+ => 7,8-dihydropterin-6-ylmethyl-4-(B-D-ribofuranosyl) aminobenzene 5'-phosphate + Diphosphate  (cytoplasm)
   Genes: MA_RS10145 [MA1946] or MA_RS17855 [MA3419]

3. H4MPTS9
   7,8-dihydropterin-6-ylmethyl-4-(B-D-ribofuranosyl) aminobenzene 5'-phosphate + f420-2h2 => 7,8-dihydropterin-6-ylmethyl-1-(4-aminophenyl)-1-deoxy-D-ribitol 5'-phosphate + f420-2 + H+  (cytoplasm)

4. H4MPTS10
   7,8-dihydropterin-6-ylmethyl-1-(4-aminophenyl)-1-deoxy-D-ribitol 5'-phosphate + H2O => 7,8-dihydropterin-6-ylmethyl-1-(4-aminophenyl)-1-deoxy-D-ribitol + Phosphate  (cytoplasm)

5. H4MPTS11
   7,8-dihydropterin-6-ylmethyl-1-(4-aminophenyl)-1-deoxy-D-ribitol + 5-Phospho-alpha-D-ribose 1-diphosphate => 7,8-dihydropterin-6-ylmethyl-1-(4-aminophenyl)-1-deoxy-5-[1-A-D-ribofuranosyl 5'-phosphate]-D-ribitol + Diphosphate  (cytoplasm)

6. H4MPTS12
   ATP + 7,8-dihydropterin-6-ylmethyl-1-(4-aminophenyl)-1-deoxy-5-[1-A-D-ribofuranosyl 5'-phosphate]-D-ribitol => ADP + 7,8-dihydropterin-6-ylmethyl-1-(4-aminophenyl)-1-deoxy-5-[1-A-D-ribofuranosyl 5'-diphosphate]-D-ribitol  (cytoplasm)

7. H4MPTS13
   ATP + 7,8-dihydropterin-6-ylmethyl-1-(4-aminophenyl)-1-deoxy-5-[1-A-D-ribofuranosyl 5'-diphosphate]-D-ribitol => ADP + 7,8-dihydropterin-6-ylmethyl-1-(4-aminophenyl)-1-deoxy-5-[1-A-D-ribofuranosyl 5'-triphosphate]-D-ribitol  (cytoplasm)

8. H4MPTS14
   (S)-2-Hydroxyglutarate + 7,8-dihydropterin-6-ylmethyl-1-(4-aminophenyl)-1-deoxy-5-[1-A-D-ribofuranosyl 5'-triphosphate]-D-ribitol => Didemethylated 7,8-dihydromethanopterin + Diphosphate  (cytoplasm)

9. H4MPTS15
   S-Adenosyl-L-methionine + Didemethylated 7,8-dihydromethanopterin => S-Adenosyl-L-homocysteine + H+ + Monomethylated 7,8-dihydromethanoterin  (cytoplasm)

10. H4MPTS16
   S-Adenosyl-L-methionine + Monomethylated 7,8-dihydromethanoterin => S-Adenosyl-L-homocysteine + 7,8-dihydromethanopterin + H+  (cytoplasm)

11. H2MPTR
   f420-2h2 + 7,8-dihydromethanopterin => f420-2 + 5,6,7,8-tetrahydromethanopterin + H+  (cytoplasm)

12. H4MPTGL atp, EC 6.3.2.33
   ATP + glu-L + 5,6,7,8-tetrahydromethanopterin => ADP + Tetrahydrosarcinapterin + H+ + Phosphate  (cytoplasm)
   Genes: mptN [MA3268]

13. H4MPTGL gtp
   glu-L + GTP + 5,6,7,8-tetrahydromethanopterin => GDP + Tetrahydrosarcinapterin + H+ + Phosphate  (cytoplasm)
   Genes: mptN [MA3268]

14. DHPCPH
   7,8-dihydronepterin 2' :3'-cyclicphosphate + H2O => Dihydroneopterin monophosphate + H+  (cytoplasm)

Genes: MA_RS01795, MA_RS20900, MA_RS10145, MA_RS17855, mptN

Subsystem: Tetrahydramethanopterin Biosynthesis